Thiamine metabolism in Klebsiella pneumoniae subsp pneumoniae KPNIH6
Subsystem of AGORA2 Klebsiella pneumoniae subsp pneumoniae KPNIH6, a genome-scale metabolic model of Klebsiella pneumoniae subsp pneumoniae KPNIH6, version 2.01. It holds 15 reactions and 24 genes.
Reactions are grouped by the subsystem they have in other AGORA2 strains.

- 5-amino-1-(5-phospho-D-ribosyl)imidazole + H2O -> 4-Amino-5-hydroxymethyl-2-methylpyrimidine + glycolaldehyde + 0.5 O2 + phosphate in the cytoplasm. 4-amino-5-hydroxymethyl-2-methylpyrimidine synthetase, encoded by KPNIH6_RS03885. MetaNetX MNXR80464.
- 4-Amino-5-hydroxymethyl-2-methylpyrimidine + ATP -> 4-Amino-2-methyl-5-phosphomethylpyrimidine + ADP + H+ in the cytoplasm. hydroxymethylpyrimidine kinase (ATP) (EC 2.7.1.49), encoded by KPNIH6_RS11075. MetaNetX MNXR2985.
- 4-Amino-2-methyl-5-phosphomethylpyrimidine + ATP -> 2-Methyl-4-amino-5-hydroxymethylpyrimidine diphosphate + ADP in the cytoplasm. phosphomethylpyrimidine kinase (EC 2.7.4.7), encoded by 1087445.3.3385_18.peg. MetaNetX MNXR69768.
- 2-Methyl-4-amino-5-hydroxymethylpyrimidine diphosphate + 4-Methyl-5-(2-phosphoethyl)-thiazole + H+ -> Diphosphate + Thiamin monophosphate in the cytoplasm. thiamine-phosphate diphosphorylase (EC 2.5.1.3), encoded by KPNIH6_RS03880. MetaNetX MNXR55960.
- H2O + Thiamin monophosphate -> phosphate + Thiamin in the cytoplasm. Thiamin Phosphatase (EC 3.1.3.1, 3.1.3.100, 3.1.3.2), encoded by WP_002911505.1. KEGG R02135; MetaNetX MNXR104823.
- ATP + Thiamin -> ADP + H+ + Thiamin monophosphate in the cytoplasm. thiamine kinase (EC 2.7.1.89), encoded by KPNIH6_RS27280 or WP_004150819.1 or WP_004146797.1.
- ATP + Thiamin monophosphate -> ADP + Thiamine diphosphate in the cytoplasm. thiamine-phosphate kinase (EC 2.7.4.16), encoded by KPNIH6_RS22465 or WP_002891357.1.
- 2-Methyl-4-amino-5-hydroxymethylpyrimidine diphosphate + 4-Methyl-5-[2-(phosphonooxy)ethyl]-1,3-thiazole-2-carboxylate + 2 H+ <-> CO2 + Diphosphate + Thiamin monophosphate in the cytoplasm. Thiamine-phosphate diphosphorylase, encoded by 1087445.3.4850_5.peg.
- H2O + Thiamin -> 4-Amino-5-hydroxymethyl-2-methylpyrimidine + 4-Methyl-5-(2-hydroxyethyl)-thiazole + H+ in the cytoplasm. thiaminase (EC 3.5.99.2), encoded by KPNIH6_RS17750 or WP_002894749.1 or WP_004151545.1. MetaNetX MNXR5106.
- 4-Methyl-5-(2-hydroxyethyl)-thiazole + ATP -> 4-Methyl-5-(2-phosphoethyl)-thiazole + ADP + H+ in the cytoplasm. hydroxyethylthiazole kinase (EC 2.7.1.50), encoded by KPNIH6_RS11070 or WP_004151131.1. MetaNetX MNXR2946.
- 5-amino-1-(5-phospho-D-ribosyl)imidazole + H2O + NAD+ -> 4-Amino-2-methyl-5-phosphomethylpyrimidine + 2 Formate + 3 H+ + NADH in the cytoplasm. 4-amino-2-methyl-5-phosphomethylpyrimidine synthetase, no gene assigned. MetaNetX MNXR68362.
- 5-amino-1-(5-phospho-D-ribosyl)imidazole + S-Adenosyl-L-methionine -> 4-Amino-2-methyl-5-phosphomethylpyrimidine + carbon monoxide + 5-Deoxyadenosine + Formate + 2 H+ + L-methionine in the cytoplasm. 4-amino-2-methyl-5-phosphomethylpyrimidine synthetase, encoded by 1087445.3.4849_16.peg.
- Adenylyl-[ThiS protein] + S-sulfanylcysteine-[IscS protein] + NADPH <-> AMP + HS-[IscS protein] + NADP+ + Thiocarboxy-[ThiS protein] in the cytoplasm. tRNA uracil 4-sulfurtransferase, encoded by 1087445.3.1050_15.peg.
- 1-deoxy-D-xylulose 5-phosphate + Iminoglycine + Thiocarboxy-[ThiS protein] <-> 2-[(2R,5Z)-2-Carboxy-4-methylthiazol-5(2H)-ylidene]ethyl phosphate + 2 H2O + H+ + [ThiS protein] in the cytoplasm. Thiazole synthase, encoded by 1087445.3.4853.peg.
- ATP + L-cysteine + 1-deoxy-D-xylulose 5-phosphate + L-tyrosine -> 4-Hydroxy-benzyl alcohol + 4-Methyl-5-(2-phosphoethyl)-thiazole + L-alanine + AMP + CO2 + H2O + H+ + Diphosphate in the cytoplasm. thiazole phosphate synthesis, encoded by WP_002908867.1 and KPNIH6_RS03875 and (WP_002884183.1 or KPNIH6_RS03870) and unknown genes and KPNIH6_RS03865. MetaNetX MNXR69971.